Cardiolipin Biosynthesis CL(18:4(6Z,9Z,12Z,15Z)/18:0/20:3(11Z,14Z,17Z)/20:4(5Z,8Z,11Z,14Z)) (SMP0219555)

Organism: Homo sapiens
Category: Metabolite Pathway / Metabolic

Description:
Cardiolipin (CL) is an important component of the inner mitochondrial membrane where it constitutes about 20% of the total lipid composition. It is essential for the optimal function of numerous enzymes that are involved in mitochondrial energy metabolism (Wikipedia). Cardiolipin biosynthesis occurs mainly in the mitochondria, but there also exists an alternative synthesis route for CDP-diacylglycerol that takes place in the endoplasmic reticulum. This second route may supplement this pathway. All membrane-localized enzymes are coloured dark green in the image. First, dihydroxyacetone phosphate (or glycerone phosphate) from glycolysis is used by the cytosolic enzyme glycerol-3-phosphate dehydrogenase [NAD(+)] to synthesize sn-glycerol 3-phosphate. Second, the mitochondrial outer membrane enzyme glycerol-3-phosphate acyltransferase esterifies an acyl-group to the sn-1 position of sn-glycerol 3-phosphate to form 1-acyl-sn-glycerol 3-phosphate (lysophosphatidic acid or LPA). Third, the enzyme 1-acyl-sn-glycerol-3-phosphate acyltransferase converts LPA into phosphatidic acid (PA or 1,2-diacyl-sn-glycerol 3-phosphate) by esterifying an acyl-group to the sn-2 position of the glycerol backbone. PA is then transferred to the inner mitochondrial membrane to continue cardiolipin synthesis. Fourth, magnesium-dependent phosphatidate cytidylyltransferase catalyzes the conversion of PA into CDP-diacylglycerol. Fifth, CDP-diacylglycerol--glycerol-3-phosphate 3-phosphatidyltransferase synthesizes phosphatidylglycerophosphate (PGP). Sixth, phosphatidylglycerophosphatase and protein-tyrosine phosphatase dephosphorylates PGP to form phosphatidylglycerol (PG). Last, cardiolipin synthase catalyzes the synthesis of cardiolipin by transferring a phosphatidyl group from a second CDP-diacylglycerol to PG. It requires a divalent metal cation cofactor.

Reactions among these elements:
1. Dihydroxyacetone phosphate + NADH => Glycerol 3-phosphate + NAD; enzyme: Glycerol-3-phosphate dehydrogenase [NAD(+)], cytoplasmic (GPD1)
2. Stearidonoyl-CoA + Glycerol 3-phosphate => Coenzyme A + LysoPA(18:4(6Z,9Z,12Z,15Z)/0:0); enzyme: Glycerol-3-phosphate acyltransferase (GPAM)

Proteins:
Glycerol-3-phosphate dehydrogenase [NAD(+)], cytoplasmic (GPD1, P21695); 1-Acyl-sn-glycerol-3-phosphate acyltransferase epsilon (AGPAT5, Q9NUQ2); Phosphatidate cytidylyltransferase 2 (CDS2, O95674); CDP-diacylglycerol--glycerol-3-phosphate 3-phosphatidyltransferase, mitochondrial (PGS1, Q32NB8); Phosphatidylglycerophosphatase and protein-tyrosine phosphatase 1 (PTPMT1, Q8WUK0); Cardiolipin synthase (CRLS1, Q9UJA2); Glycerol-3-phosphate acyltransferase

Genes in the diagram:
GPAM

Metabolites:
Coenzyme A; Cytidine monophosphate; Cytidine triphosphate; Dihydroxyacetone phosphate; Glycerol 3-phosphate; Hydrogen Ion; LysoPA(18:4(6Z,9Z,12Z,15Z)/0:0); NAD; NADH; PA(18:4(6Z,9Z,12Z,15Z)/18:0); PG(16:0/16:0); Phosphate; Pyrophosphate; Stearidonoyl-CoA; Stearoyl-CoA; Water

References:
PMID 16678169, PMID 21173190, PMID 22409430, PMID 18238778, PMID 16460752, PMID 24549054, PMID 7772607, PMID 14702039, PMID 17974005